KBase model GCF_000166395.1: Glutathione metabolism
Organism: Leadbetterella byssophila DSM 17132
3 reactions and 8 genes.
The model file names no subsystems; reactions are grouped by the subsystem or pathway that their identifiers have in BiGG, VMH, KEGG or MetaCyc, so a group may be only a fragment of its pathway.

reaction | equation | compartment | EC | gene rule | PMID
Glutathione:hydrogen-peroxide oxidoreductase | H2O2 + 2 GSH -> 2 H2O + Oxidized glutathione | cytosol | 1.11.1.9 | LBYS_RS06190 | -
glutathione gamma-glutamylaminopeptidase | H2O + GSH <-> L-Glutamate + Cys-Gly | cytosol | 2.3.2.2, 3.4.19.13 | LBYS_RS13835 and LBYS_RS15295 | -
L-cysteinylglycine dipeptidase | H2O + Cys-Gly <-> Glycine + L-Cysteine | cytosol | 3.4.11.1, 3.4.11.2, 3.4.11.23 | (LBYS_RS13380 and LBYS_RS08995) or (LBYS_RS12840 and LBYS_RS06935) or LBYS_RS07535 or LBYS_RS07535 | -